Pathway: Pentose and glucuronate interconversions - Flavobacteriaceae bacterium 3519-10
KEGG pathway fba00040
Organism: Flavobacteriaceae bacterium 3519-10 (Prokaryotes > Bacteria > Bacteroidota > unclassified Flavobacteriaceae)
Genes are placed on KEGG's reference pathway by orthology. The organism may not use every step.
Class: Metabolism > Carbohydrate metabolism

[Galacturonate degradation, bacteria, galacturonate => pyruvate + glyceraldehyde-3P (module M00631, complete in this genome)]
1. D-Galacturonate <=> D-Tagaturonate (R01983, EC 5.3.1.12). Catalysed by glucuronate isomerase: FIC_01890.
2. D-Tagaturonate => D-Altronate. D-Altronate + NAD+ <=> D-Tagaturonate + NADH + H+ (R02555, EC 1.1.1.58). Catalysed by tagaturonate reductase: FIC_01884.
3. D-Altronate => 2-Dehydro-3-deoxy-D-gluconate. D-Altronate <=> 2-Dehydro-3-deoxy-D-gluconate + H2O (R01540, EC 4.2.1.7). Catalysed by altronate hydrolase: FIC_01883.
4. 2-Dehydro-3-deoxy-D-gluconate <=> 2-Dehydro-3-deoxy-6-phospho-D-gluconate. ATP + 2-Dehydro-3-deoxy-D-gluconate <=> ADP + 2-Dehydro-3-deoxy-6-phospho-D-gluconate (R01541, EC 2.7.1.45). Catalysed by 2-dehydro-3-deoxygluconokinase: FIC_01888.
5. 2-Dehydro-3-deoxy-6-phospho-D-gluconate <=> Pyruvate + D-Glyceraldehyde 3-phosphate. 2-Dehydro-3-deoxy-6-phospho-D-gluconate <=> D-Glyceraldehyde 3-phosphate + Pyruvate (R05605, EC 4.1.2.14). Catalysed by 2-dehydro-3-deoxyphosphogluconate aldolase / (4S)-4-hydroxy-2-oxoglutarate aldolase: FIC_01886.

[Further reactions]
- UDP-glucose <=> UDP-glucuronate. UDP-glucose + H2O + 2 NAD+ <=> UDP-glucuronate + 2 NADH + 2 H+ (R00286, EC 1.1.1.22). Catalysed by UDPglucose 6-dehydrogenase: FIC_00331, FIC_02322.
- D-Xylulose <=> D-Xylulose 5-phosphate. ATP + D-Xylulose <=> ADP + D-Xylulose 5-phosphate (R01639, EC 2.7.1.17). Catalysed by xylulokinase: FIC_01744.
- Pectin => Pectate. Pectin + n H2O <=> n Methanol + Pectate (R02362, EC 3.1.1.11). Catalysed by pectinesterase: FIC_01870.
- D-Glucuronate <=> D-Fructuronate (R01482, EC 5.3.1.12). Catalysed by glucuronate isomerase: FIC_01890.
- D-Mannonate <=> 2-Dehydro-3-deoxy-D-gluconate. D-Mannonate <=> 2-Dehydro-3-deoxy-D-gluconate + H2O (R05606, EC 4.2.1.8). Catalysed by mannonate dehydratase: FIC_01740.
- D-Xylose <=> D-Xylulose (R01432, EC 5.3.1.5). Catalysed by xylose isomerase: FIC_01743.
- Pectate => 4-(4-Deoxy-alpha-D-gluc-4-enuronosyl)-D-galacturonate. Pectate <=> 4-(4-Deoxy-alpha-D-gluc-4-enuronosyl)-D-galacturonate + Pectate (R02361, EC 4.2.2.2). Catalysed by pectate lyase: FIC_01874, FIC_01877.
- 5-Dehydro-4-deoxy-D-glucuronate <=> (4S)-4,6-Dihydroxy-2,5-dioxohexanoate (R04383, EC 5.3.1.17). Catalysed by 4-deoxy-L-threo-5-hexosulose-uronate ketol-isomerase: FIC_01892.
- 4-Deoxy-L-threo-hex-4-enopyranuronate <=> 5-Dehydro-4-deoxy-D-glucuronate (R13196, EC 4.2.99.25). Catalysed by unsaturated pyranuronate lyase: FIC_01889.
- D-Ribulose 5-phosphate <=> D-Xylulose 5-phosphate (R01529, EC 5.1.3.1). Catalysed by ribulose-phosphate 3-epimerase: FIC_01357.

[Modules complete in this genome]
- Galacturonate degradation, bacteria, galacturonate => pyruvate + glyceraldehyde-3P (M00631)
